output_orthofinder_from_CFT073 (PaulineGHG/aucomana): adenosylcobalamin biosynthesis from adenosylcobinamide-GDP I
Organism: an organism or community that the file does not name
3 reactions and 3 genes.

1. Nicotinate-nucleotide--dimethylbenzimidazole phosphoribosyltransferase (DMBPPRIBOSYLTRANS-RXN)
   β-nicotinate D-ribonucleotide + 5,6-dimethylbenzimidazole → α-ribazole 5'-phosphate + nicotinate + H+  (cytosol)
   Genes: EC042_2229

2. Cobalamin [5'-phosphate] synthase (COBALAMIN5PSYN-RXN)
   adenosylcobinamide-GDP + α-ribazole 5'-phosphate → adenosylcobalamin 5'-phosphate + GMP + H+  (cytosol)
   Genes: EC042_2230

3. Alpha-ribazole-5'-phosphate phosphatase (RXN-8770)
   adenosylcobalamin 5'-phosphate + H2O → adenosylcobalamin + phosphate  (cytosol)
   Genes: EC042_0673

Genes: EC042_2230, EC042_2229, EC042_0673